One subsystem of Psychrobacter_sp_S10_bc08_testmultiplegenomes (TheMEMOLab/SalmonMicrobialGenomeAtlas_SMGA), a genome-scale metabolic model of an organism or community that the file does not name: 90 reactions and 93 genes.

- 1,2-Diacyl-sn-glycerol (dioctadecanoyl, n-C18:0) [extracellular space] → 1,2-Diacyl-sn-glycerol (dioctadecanoyl, n-C18:0) [cytosol]. 1,2 diacylglycerol transport (extracellular to cytoplasm, n-C18:0), no gene assigned.
- 2-Hydroxyphenylacetate [extracellular space] + H+ [extracellular space] ⇌ 2-Hydroxyphenylacetate [cytosol] + H+ [cytosol]. 2-Hydroxyphenylacetate transport in via proton symport reversible, no gene assigned.
- Acetoacetate [extracellular space] + H+ [extracellular space] ⇌ Acetoacetate [cytosol] + H+ [cytosol]. Acetoacetate Transport via Proton Symport, encoded by Psychrobacter_sp._S10_bc08__testmultiplegenomes.RAST.CDS.2727.
- Acetaldehyde [extracellular space] ⇌ Acetaldehyde [cytosol]. Acetaldehyde Reversible Transport, no gene assigned.
- Acetate [extracellular space] ⇌ Acetate [cytosol]. acetate transporter, no gene assigned.
- Adenosylcobalamin [extracellular space] + ATP [cytosol] + H2O [cytosol] → Adenosylcobalamin [cytosol] + ADP [cytosol] + H+ [cytosol] + phosphate [cytosol]. Adenosylcobalamin transport via ABC system, encoded by Psychrobacter_sp._S10_bc08__testmultiplegenomes.RAST.CDS.2007.
- D-Alanyl-D-alanine [extracellular space] + ATP [cytosol] + H2O [cytosol] → ADP [cytosol] + D-Alanyl-D-alanine [cytosol] + H+ [cytosol] + phosphate [cytosol]. D-alanyl-D-alanine (DalaDala) transport via ABC system, encoded by Psychrobacter_sp._S10_bc08__testmultiplegenomes.RAST.CDS.1515 or Psychrobacter_sp._S10_bc08__testmultiplegenomes.RAST.CDS.1512 or Psychrobacter_sp._S10_bc08__testmultiplegenomes.RAST.CDS.1517 or Psychrobacter_sp._S10_bc08__testmultiplegenomes.RAST.CDS.1516 or (Psychrobacter_sp._S10_bc08__testmultiplegenomes.RAST.CDS.1513 or Psychrobacter_sp._S10_bc08__testmultiplegenomes.RAST.CDS.1514).
- L-asparagine [extracellular space] + H+ [extracellular space] ⇌ L-asparagine [cytosol] + H+ [cytosol]. L-asparagine reversible transport via proton symport, no gene assigned.
- L-aspartate [extracellular space] + ATP [cytosol] + H2O [cytosol] → ADP [cytosol] + L-aspartate [cytosol] + H+ [cytosol] + phosphate [cytosol]. L-aspartate transport via ABC system (EC 3.6.3.21), encoded by Psychrobacter_sp._S10_bc08__testmultiplegenomes.RAST.CDS.414 or Psychrobacter_sp._S10_bc08__testmultiplegenomes.RAST.CDS.416 or Psychrobacter_sp._S10_bc08__testmultiplegenomes.RAST.CDS.415 or Psychrobacter_sp._S10_bc08__testmultiplegenomes.RAST.CDS.417.
- L-aspartate [extracellular space] + H+ [extracellular space] ⇌ L-aspartate [cytosol] + H+ [cytosol]. L-aspartate reversible transport via proton symport, encoded by Psychrobacter_sp._S10_bc08__testmultiplegenomes.RAST.CDS.1207.
- (R)-3-hydroxybutyrate [extracellular space] ⇌ (R)-3-hydroxybutyrate [cytosol]. Transport of (R)-3-hydroxybutanoate [extraorganism-cytosol](passive), encoded by Psychrobacter_sp._S10_bc08__testmultiplegenomes.RAST.CDS.2728 or Psychrobacter_sp._S10_bc08__testmultiplegenomes.RAST.CDS.1658 or Psychrobacter_sp._S10_bc08__testmultiplegenomes.RAST.CDS.1574 or Psychrobacter_sp._S10_bc08__testmultiplegenomes.RAST.CDS.1657 or Psychrobacter_sp._S10_bc08__testmultiplegenomes.RAST.CDS.2729.
- Biotin [extracellular space] + H+ [extracellular space] ⇌ Biotin [cytosol] + H+ [cytosol]. Biotin Reversible Transport via Proton Symport, no gene assigned.
- Butyrate [extracellular space] + H+ [extracellular space] ⇌ Butyrate [cytosol] + H+ [cytosol]. Butyrate Transport via Proton Symport, Reversible, encoded by Psychrobacter_sp._S10_bc08__testmultiplegenomes.RAST.CDS.2727.
- Benzamide [extracellular space] + H+ [extracellular space] ⇌ Benzamide [cytosol] + H+ [cytosol]. Benzamide transport via proton symport, no gene assigned.
- benzoate [cytosol] → benzoate [extracellular space]. beta-glucuronidase reaction product export Benzoate, no gene assigned.
- calcium(2+) [extracellular space] + H+ [cytosol] → calcium(2+) [cytosol] + H+ [extracellular space]. Calcium transport via proton antiport, irreversible, encoded by Psychrobacter_sp._S10_bc08__testmultiplegenomes.RAST.CDS.590.
- ATP [cytosol] + Cob(I)alamin [extracellular space] + H2O [cytosol] → ADP [cytosol] + Cob(I)alamin [cytosol] + H+ [cytosol] + phosphate [cytosol]. Cob(1)alamin transport via ABC system (EC 3.6.3.33), encoded by Psychrobacter_sp._S10_bc08__testmultiplegenomes.RAST.CDS.2157 and Psychrobacter_sp._S10_bc08__testmultiplegenomes.RAST.CDS.2007.
- ATP [cytosol] + Cob(II)alamin [extracellular space] + H2O [cytosol] → ADP [cytosol] + Cob(II)alamin [cytosol] + H+ [cytosol] + phosphate [cytosol]. Cob(II)alamin transport via ABC system, encoded by Psychrobacter_sp._S10_bc08__testmultiplegenomes.RAST.CDS.2007.
- ATP [cytosol] + Cadmium [cytosol] + H2O [cytosol] → ADP [cytosol] + Cadmium [extracellular space] + H+ [cytosol] + phosphate [cytosol]. cadmium transport out via ABC system (EC 3.6.3.3, 3.6.3.46), encoded by Psychrobacter_sp._S10_bc08__testmultiplegenomes.RAST.CDS.253 or Psychrobacter_sp._S10_bc08__testmultiplegenomes.RAST.CDS.2879 or Psychrobacter_sp._S10_bc08__testmultiplegenomes.RAST.CDS.1484 or Psychrobacter_sp._S10_bc08__testmultiplegenomes.RAST.CDS.246.
- Cadmium [cytosol] + H+ [extracellular space] + potassium [extracellular space] ⇌ Cadmium [extracellular space] + H+ [cytosol] + potassium [cytosol]. cadmium transport out via antiport, reversible, encoded by Psychrobacter_sp._S10_bc08__testmultiplegenomes.RAST.CDS.2874 or Psychrobacter_sp._S10_bc08__testmultiplegenomes.RAST.CDS.241.
- potassium [extracellular space] ⇌ potassium [cytosol]. potassium transport via uniport reversible (facilitated diffusion), no gene assigned.
- H+ [extracellular space] + potassium [extracellular space] + Zinc [cytosol] ⇌ H+ [cytosol] + potassium [cytosol] + Zinc [extracellular space]. Zinc transport out via antiport, encoded by Psychrobacter_sp._S10_bc08__testmultiplegenomes.RAST.CDS.241 or Psychrobacter_sp._S10_bc08__testmultiplegenomes.RAST.CDS.2874.
- ATP [cytosol] + H2O [cytosol] + Zinc [extracellular space] → ADP [cytosol] + H+ [cytosol] + phosphate [cytosol] + Zinc [cytosol]. zinc transport via ABC system (EC 3.6.3.5), encoded by Psychrobacter_sp._S10_bc08__testmultiplegenomes.RAST.CDS.956 or Psychrobacter_sp._S10_bc08__testmultiplegenomes.RAST.CDS.953 or Psychrobacter_sp._S10_bc08__testmultiplegenomes.RAST.CDS.954.
- ATP [cytosol] + L-cysteinylglycine [extracellular space] + H2O [cytosol] → ADP [cytosol] + L-cysteinylglycine [cytosol] + H+ [cytosol] + phosphate [cytosol]. L-cysteinylglycine transport via ABC system, encoded by Psychrobacter_sp._S10_bc08__testmultiplegenomes.RAST.CDS.1515 or Psychrobacter_sp._S10_bc08__testmultiplegenomes.RAST.CDS.1512 or Psychrobacter_sp._S10_bc08__testmultiplegenomes.RAST.CDS.1517 or Psychrobacter_sp._S10_bc08__testmultiplegenomes.RAST.CDS.1516 or (Psychrobacter_sp._S10_bc08__testmultiplegenomes.RAST.CDS.1514 or Psychrobacter_sp._S10_bc08__testmultiplegenomes.RAST.CDS.1513).
- Choline [extracellular space] + H+ [extracellular space] ⇌ Choline [cytosol] + H+ [cytosol]. choline transport via proton symport, reversible, encoded by Psychrobacter_sp._S10_bc08__testmultiplegenomes.RAST.CDS.1542 or Psychrobacter_sp._S10_bc08__testmultiplegenomes.RAST.CDS.2618 or Psychrobacter_sp._S10_bc08__testmultiplegenomes.RAST.CDS.1901 or Psychrobacter_sp._S10_bc08__testmultiplegenomes.RAST.CDS.1902 or Psychrobacter_sp._S10_bc08__testmultiplegenomes.RAST.CDS.2304 or Psychrobacter_sp._S10_bc08__testmultiplegenomes.RAST.CDS.1591.
- 2 Chloride [extracellular space] + H+ [cytosol] ⇌ 2 Chloride [cytosol] + H+ [extracellular space]. Chloride/proton antiport, no gene assigned.
- CO2 [extracellular space] ⇌ CO2 [cytosol]. CO2 Transporter via Diffusion, no gene assigned.
- Co2+ [cytosol] ⇌ Co2+ [extracellular space]. cobalt transport in/out via permease (no H+), encoded by Psychrobacter_sp._S10_bc08__testmultiplegenomes.RAST.CDS.20.
- laurate [extracellular space] ⇌ laurate [cytosol]. Fatty acid (dodecanoate) transport via facilitated irreversible diffusion, no gene assigned.
- H+ [extracellular space] + D-lactate [extracellular space] ⇌ H+ [cytosol] + D-lactate [cytosol]. D-Lactate Transport via Proton Symport, no gene assigned.
- Ethanol [extracellular space] + H+ [extracellular space] ⇌ Ethanol [cytosol] + H+ [cytosol]. ethanol reversible transport via proton symport, no gene assigned.
- Fe2+ [extracellular space] → Fe2+ [cytosol]. Transport of Iron (Fe2+), encoded by Psychrobacter_sp._S10_bc08__testmultiplegenomes.RAST.CDS.2121.
- Folate [extracellular space] + H+ [extracellular space] ⇌ Folate [cytosol] + H+ [cytosol]. Folate Transport via Proton Symport, no gene assigned.
- ATP [cytosol] + L-glutamate [extracellular space] + H2O [cytosol] → ADP [cytosol] + L-glutamate [cytosol] + H+ [cytosol] + phosphate [cytosol]. L-glutamate transport via ABC system (EC 3.6.3.21), encoded by Psychrobacter_sp._S10_bc08__testmultiplegenomes.RAST.CDS.414 or Psychrobacter_sp._S10_bc08__testmultiplegenomes.RAST.CDS.416 or Psychrobacter_sp._S10_bc08__testmultiplegenomes.RAST.CDS.415 or Psychrobacter_sp._S10_bc08__testmultiplegenomes.RAST.CDS.417.
- L-glutamate [extracellular space] + H+ [extracellular space] ⇌ L-glutamate [cytosol] + H+ [cytosol]. L-glutamate transport via proton symport, reversible, encoded by Psychrobacter_sp._S10_bc08__testmultiplegenomes.RAST.CDS.1207.
- glycine betaine [extracellular space] + H+ [extracellular space] ⇌ glycine betaine [cytosol] + H+ [cytosol]. Glycine betaine transport via proton symport, reversible, encoded by Psychrobacter_sp._S10_bc08__testmultiplegenomes.RAST.CDS.1838.
- ATP [cytosol] + Gly-Cys [extracellular space] + H2O [cytosol] → ADP [cytosol] + Gly-Cys [cytosol] + H+ [cytosol] + phosphate [cytosol]. Gly-Cys ABC transporter, encoded by Psychrobacter_sp._S10_bc08__testmultiplegenomes.RAST.CDS.792 or Psychrobacter_sp._S10_bc08__testmultiplegenomes.RAST.CDS.791.
- Glycine [extracellular space] + Sodium [extracellular space] ⇌ Glycine [cytosol] + Sodium [cytosol]. glycine reversible transport via sodium symport, encoded by Psychrobacter_sp._S10_bc08__testmultiplegenomes.RAST.CDS.434.
- H2O [extracellular space] ⇌ H2O [cytosol]. H2O Transport via Diffusion, no gene assigned.
- ATP [cytosol] + H2O [cytosol] + Protoheme [extracellular space] → ADP [cytosol] + H+ [cytosol] + Protoheme [cytosol] + phosphate [cytosol]. Heme transport via ABC system (EC 3.6.3.41), encoded by Psychrobacter_sp._S10_bc08__testmultiplegenomes.RAST.CDS.1217 or Psychrobacter_sp._S10_bc08__testmultiplegenomes.RAST.CDS.1218 or Psychrobacter_sp._S10_bc08__testmultiplegenomes.RAST.CDS.1216 or Psychrobacter_sp._S10_bc08__testmultiplegenomes.RAST.CDS.1219.
- ATP [cytosol] + H2O [cytosol] + Hg2+ [cytosol] → ADP [cytosol] + H+ [cytosol] + Hg2+ [extracellular space] + phosphate [cytosol]. Mercury (Hg+2) ABC transporter, encoded by Psychrobacter_sp._S10_bc08__testmultiplegenomes.RAST.CDS.246 or Psychrobacter_sp._S10_bc08__testmultiplegenomes.RAST.CDS.1484 or Psychrobacter_sp._S10_bc08__testmultiplegenomes.RAST.CDS.2879 or Psychrobacter_sp._S10_bc08__testmultiplegenomes.RAST.CDS.253.
- ATP [cytosol] + H2O [cytosol] + L-histidine [extracellular space] → ADP [cytosol] + H+ [cytosol] + L-histidine [cytosol] + phosphate [cytosol]. L-histidine transport via ABC system (EC 3.6.3.21), encoded by Psychrobacter_sp._S10_bc08__testmultiplegenomes.RAST.CDS.428 or Psychrobacter_sp._S10_bc08__testmultiplegenomes.RAST.CDS.2609 or Psychrobacter_sp._S10_bc08__testmultiplegenomes.RAST.CDS.2609 or Psychrobacter_sp._S10_bc08__testmultiplegenomes.RAST.CDS.2608.
- H+ [extracellular space] + L-isoleucine [extracellular space] ⇌ H+ [cytosol] + L-isoleucine [cytosol]. L-isoleucine reversible transport via proton symport, no gene assigned.
- ATP [cytosol] + H2O [cytosol] + L-lysine [extracellular space] → ADP [cytosol] + H+ [cytosol] + L-lysine [cytosol] + phosphate [cytosol]. L-lysine transport via ABC system (EC 3.6.3.21), encoded by Psychrobacter_sp._S10_bc08__testmultiplegenomes.RAST.CDS.428.
- H+ [extracellular space] + L-lactate [extracellular space] ⇌ H+ [cytosol] + L-lactate [cytosol]. L-Lactate Reversible Transport via Proton Symport, encoded by Psychrobacter_sp._S10_bc08__testmultiplegenomes.RAST.CDS.2323.
- ATP [cytosol] + H2O [cytosol] + D-Methionine [extracellular space] → ADP [cytosol] + H+ [cytosol] + D-Methionine [cytosol] + phosphate [cytosol]. D-methionine transport via ABC system, encoded by Psychrobacter_sp._S10_bc08__testmultiplegenomes.RAST.CDS.1222 and Psychrobacter_sp._S10_bc08__testmultiplegenomes.RAST.CDS.1223.
- ATP [cytosol] + H2O [cytosol] + L-Methionine Sulfoxide [extracellular space] → ADP [cytosol] + H+ [cytosol] + L-Methionine Sulfoxide [cytosol] + phosphate [cytosol]. L-methionine S-oxide transport via ABC system, encoded by Psychrobacter_sp._S10_bc08__testmultiplegenomes.RAST.CDS.1223 and Psychrobacter_sp._S10_bc08__testmultiplegenomes.RAST.CDS.1222.
- ATP [cytosol] + H2O [cytosol] + L-methionine-R-sulfoxide [extracellular space] → ADP [cytosol] + H+ [cytosol] + L-methionine-R-sulfoxide [cytosol] + phosphate [cytosol]. L-methionine R-oxide transport via ABC system, encoded by Psychrobacter_sp._S10_bc08__testmultiplegenomes.RAST.CDS.1222 and Psychrobacter_sp._S10_bc08__testmultiplegenomes.RAST.CDS.1223.
- ATP [cytosol] + H2O [cytosol] + L-methionine [extracellular space] → ADP [cytosol] + H+ [cytosol] + L-methionine [cytosol] + phosphate [cytosol]. L-methionine transport via ABC system, encoded by (Psychrobacter_sp._S10_bc08__testmultiplegenomes.RAST.CDS.1222 and Psychrobacter_sp._S10_bc08__testmultiplegenomes.RAST.CDS.1223) or Psychrobacter_sp._S10_bc08__testmultiplegenomes.RAST.CDS.1224.
- H+ [extracellular space] + Mn2+ [extracellular space] → H+ [cytosol] + Mn2+ [cytosol]. manganese transport in via proton symport, no gene assigned.
- H+ [extracellular space] + Sodium [cytosol] ⇌ H+ [cytosol] + Sodium [extracellular space]. Sodium Proton Antiporter (H:Na Is 1:1), encoded by Psychrobacter_sp._S10_bc08__testmultiplegenomes.RAST.CDS.1813 or Psychrobacter_sp._S10_bc08__testmultiplegenomes.RAST.CDS.708 or (Psychrobacter_sp._S10_bc08__testmultiplegenomes.RAST.CDS.2624 and Psychrobacter_sp._S10_bc08__testmultiplegenomes.RAST.CDS.1876) or Psychrobacter_sp._S10_bc08__testmultiplegenomes.RAST.CDS.2624 or Psychrobacter_sp._S10_bc08__testmultiplegenomes.RAST.CDS.910 or Psychrobacter_sp._S10_bc08__testmultiplegenomes.RAST.CDS.1205 or Psychrobacter_sp._S10_bc08__testmultiplegenomes.RAST.CDS.1218 or Psychrobacter_sp._S10_bc08__testmultiplegenomes.RAST.CDS.1216 or Psychrobacter_sp._S10_bc08__testmultiplegenomes.RAST.CDS.1219 or Psychrobacter_sp._S10_bc08__testmultiplegenomes.RAST.CDS.1217 or Psychrobacter_sp._S10_bc08__testmultiplegenomes.RAST.CDS.934 or Psychrobacter_sp._S10_bc08__testmultiplegenomes.RAST.CDS.629.
- Ammonium [extracellular space] ⇌ Ammonium [cytosol]. Transport of Ammonium ion, no gene assigned.
- ATP [cytosol] + H2O [cytosol] + nickel [extracellular space] → ADP [cytosol] + H+ [cytosol] + nickel [cytosol] + phosphate [cytosol]. nickel transport via ABC system (EC 3.6.3.24), encoded by (Psychrobacter_sp._S10_bc08__testmultiplegenomes.RAST.CDS.2177 or Psychrobacter_sp._S10_bc08__testmultiplegenomes.RAST.CDS.2374) or Psychrobacter_sp._S10_bc08__testmultiplegenomes.RAST.CDS.2375 or (Psychrobacter_sp._S10_bc08__testmultiplegenomes.RAST.CDS.2376 or Psychrobacter_sp._S10_bc08__testmultiplegenomes.RAST.CDS.2377).
- NMN [extracellular space] → NMN [cytosol]. NMN permease, encoded by Psychrobacter_sp._S10_bc08__testmultiplegenomes.RAST.CDS.2198 or Psychrobacter_sp._S10_bc08__testmultiplegenomes.RAST.CDS.1278.
- O2 [extracellular space] → O2 [cytosol]. O2 transport in via diffusion, no gene assigned.
- oxalate(2-) [cytosol] → oxalate(2-) [extracellular space]. Oxalate secretion by diffusion, no gene assigned.
- ATP [cytosol] + H2O [cytosol] + Lead [cytosol] → ADP [cytosol] + H+ [cytosol] + Lead [extracellular space] + phosphate [cytosol]. Lead (Pb+2) ABC transporter, encoded by Psychrobacter_sp._S10_bc08__testmultiplegenomes.RAST.CDS.246 or Psychrobacter_sp._S10_bc08__testmultiplegenomes.RAST.CDS.253 or Psychrobacter_sp._S10_bc08__testmultiplegenomes.RAST.CDS.2879 or Psychrobacter_sp._S10_bc08__testmultiplegenomes.RAST.CDS.1484.
- H+ [extracellular space] + L-phenylalanine [extracellular space] ⇌ H+ [cytosol] + L-phenylalanine [cytosol]. L-phenylalanine reversible transport via proton symport, no gene assigned.
- ATP [cytosol] + H2O [cytosol] + phosphate [extracellular space] → ADP [cytosol] + H+ [cytosol] + 2 phosphate [cytosol]. phosphate transport via ABC system (EC 3.6.3.27), encoded by Psychrobacter_sp._S10_bc08__testmultiplegenomes.RAST.CDS.707 or Psychrobacter_sp._S10_bc08__testmultiplegenomes.RAST.CDS.705 or Psychrobacter_sp._S10_bc08__testmultiplegenomes.RAST.CDS.703 or Psychrobacter_sp._S10_bc08__testmultiplegenomes.RAST.CDS.704.
- H+ [extracellular space] + phosphate [extracellular space] ⇌ H+ [cytosol] + phosphate [cytosol]. Transport of Orthophosphate, encoded by Psychrobacter_sp._S10_bc08__testmultiplegenomes.RAST.CDS.1741.
- H+ [extracellular space] + (R)-Pantothenate [extracellular space] ⇌ H+ [cytosol] + (R)-Pantothenate [cytosol]. Pantothenate reversible transport via proton symport, no gene assigned.
- H+ [cytosol] + Diphosphate [cytosol] → H+ [extracellular space] + Diphosphate [extracellular space]. Diphosphate export via proton symport, encoded by Psychrobacter_sp._S10_bc08__testmultiplegenomes.RAST.CDS.1741.
- L-proline [extracellular space] ⇌ L-proline [cytosol]. Transport of Proline via Pat4, encoded by Psychrobacter_sp._S10_bc08__testmultiplegenomes.RAST.CDS.1838.
- ATP [cytosol] + H2O [cytosol] + L-proline [extracellular space] → ADP [cytosol] + H+ [cytosol] + phosphate [cytosol] + L-proline [cytosol]. L-proline transport via ABC system, encoded by Psychrobacter_sp._S10_bc08__testmultiplegenomes.RAST.CDS.2609 or Psychrobacter_sp._S10_bc08__testmultiplegenomes.RAST.CDS.2609 or Psychrobacter_sp._S10_bc08__testmultiplegenomes.RAST.CDS.2608.
- H+ [extracellular space] + L-proline [extracellular space] → H+ [cytosol] + L-proline [cytosol]. L proline transport in via proton symport, encoded by Psychrobacter_sp._S10_bc08__testmultiplegenomes.RAST.CDS.1838.
- Sodium [extracellular space] + L-proline [extracellular space] → Sodium [cytosol] + L-proline [cytosol]. Na+/Proline-L Symporter, encoded by Psychrobacter_sp._S10_bc08__testmultiplegenomes.RAST.CDS.2712.
- ATP [cytosol] + H2O [cytosol] + Putrescine [extracellular space] → ADP [cytosol] + H+ [cytosol] + phosphate [cytosol] + Putrescine [cytosol]. Putrescine-ABC transport (EC 3.6.3.31), encoded by Psychrobacter_sp._S10_bc08__testmultiplegenomes.RAST.CDS.526 or Psychrobacter_sp._S10_bc08__testmultiplegenomes.RAST.CDS.1156 or Psychrobacter_sp._S10_bc08__testmultiplegenomes.RAST.CDS.524 or Psychrobacter_sp._S10_bc08__testmultiplegenomes.RAST.CDS.525.
- H+ [extracellular space] + Riboflavin [extracellular space] ⇌ H+ [cytosol] + Riboflavin [cytosol]. riboflavin transport in via proton symport reversible, no gene assigned.
- ATP [cytosol] + H2O [cytosol] + Siroheme [extracellular space] → ADP [cytosol] + H+ [cytosol] + phosphate [cytosol] + Siroheme [cytosol]. Siroheme transport via ABC system, no gene assigned.
- H+ [extracellular space] + sulfate [extracellular space] ⇌ H+ [cytosol] + sulfate [cytosol]. sulfate transport in via proton symport, encoded by Psychrobacter_sp._S10_bc08__testmultiplegenomes.RAST.CDS.1262 or Psychrobacter_sp._S10_bc08__testmultiplegenomes.RAST.CDS.2564 or Psychrobacter_sp._S10_bc08__testmultiplegenomes.RAST.CDS.947.
- ATP [cytosol] + H2O [cytosol] + Spermidine [extracellular space] → ADP [cytosol] + H+ [cytosol] + phosphate [cytosol] + Spermidine [cytosol]. spermidine transport via ABC system (EC 3.6.3.31), encoded by Psychrobacter_sp._S10_bc08__testmultiplegenomes.RAST.CDS.526 or Psychrobacter_sp._S10_bc08__testmultiplegenomes.RAST.CDS.1156 or Psychrobacter_sp._S10_bc08__testmultiplegenomes.RAST.CDS.524 or Psychrobacter_sp._S10_bc08__testmultiplegenomes.RAST.CDS.525.
- H+ [extracellular space] + Succinate [extracellular space] ⇌ H+ [cytosol] + Succinate [cytosol]. succinate transport via proton symport, no gene assigned.
- ATP [cytosol] + H2O [cytosol] + sulfate [extracellular space] → ADP [cytosol] + H+ [cytosol] + phosphate [cytosol] + sulfate [cytosol]. sulfate transport via ABC system (EC 3.6.3.25), encoded by Psychrobacter_sp._S10_bc08__testmultiplegenomes.RAST.CDS.2226 and Psychrobacter_sp._S10_bc08__testmultiplegenomes.RAST.CDS.2224 and (Psychrobacter_sp._S10_bc08__testmultiplegenomes.RAST.CDS.2223 or Psychrobacter_sp._S10_bc08__testmultiplegenomes.RAST.CDS.2222) and Psychrobacter_sp._S10_bc08__testmultiplegenomes.RAST.CDS.2225.
- H+ [cytosol] + Thiamin [extracellular space] ⇌ H+ [extracellular space] + Thiamin [cytosol]. Thiamine Transport in via Proton Antiport, no gene assigned.
- H+ [extracellular space] + Thymine [extracellular space] → H+ [cytosol] + Thymine [cytosol]. thymine transport in via proton symport, encoded by Psychrobacter_sp._S10_bc08__testmultiplegenomes.RAST.CDS.2464 or Psychrobacter_sp._S10_bc08__testmultiplegenomes.RAST.CDS.2329.
- H+ [extracellular space] + L-tryptophan [extracellular space] ⇌ H+ [cytosol] + L-tryptophan [cytosol]. L-tryptophan reversible transport via proton symport, no gene assigned.
- ATP [cytosol] + H2O [cytosol] + thiosulfate(2-) [extracellular space] → ADP [cytosol] + H+ [cytosol] + phosphate [cytosol] + thiosulfate(2-) [cytosol]. thiosulfate transport via ABC system (EC 3.6.3.25), encoded by Psychrobacter_sp._S10_bc08__testmultiplegenomes.RAST.CDS.2226 or (Psychrobacter_sp._S10_bc08__testmultiplegenomes.RAST.CDS.2222 or Psychrobacter_sp._S10_bc08__testmultiplegenomes.RAST.CDS.2223).
- H+ [extracellular space] + tetradecanoate (n-C14:0) [extracellular space] → H+ [cytosol] + tetradecanoate (n-C14:0) [cytosol]. Tetradecanoate transport via proton symport, no gene assigned.
- H+ [extracellular space] + uracil [extracellular space] ⇌ H+ [cytosol] + uracil [cytosol]. uracil transport in via proton symport reversible, encoded by Psychrobacter_sp._S10_bc08__testmultiplegenomes.RAST.CDS.2329 or Psychrobacter_sp._S10_bc08__testmultiplegenomes.RAST.CDS.2464.
- H+ [extracellular space] + L-valine [extracellular space] ⇌ H+ [cytosol] + L-valine [cytosol]. L-valine reversible transport via proton symport, no gene assigned.
- L-glutamate [extracellular space] + Sodium [extracellular space] → L-glutamate [cytosol] + Sodium [cytosol]. Major Facilitator (Mfs) Tcdb:2.A.18.6.3, encoded by Psychrobacter_sp._S10_bc08__testmultiplegenomes.RAST.CDS.1207 or Psychrobacter_sp._S10_bc08__testmultiplegenomes.RAST.CDS.433.
- ATP [cytosol] + Cu2+ [extracellular space] + H2O [cytosol] → ADP [cytosol] + Cu2+ [cytosol] + H+ [cytosol] + phosphate [cytosol]. Copper transport via ABC system (EC 3.6.3.4), encoded by Psychrobacter_sp._S10_bc08__testmultiplegenomes.RAST.CDS.2879 or Psychrobacter_sp._S10_bc08__testmultiplegenomes.RAST.CDS.1484 or Psychrobacter_sp._S10_bc08__testmultiplegenomes.RAST.CDS.2763 or Psychrobacter_sp._S10_bc08__testmultiplegenomes.RAST.CDS.253 or Psychrobacter_sp._S10_bc08__testmultiplegenomes.RAST.CDS.246.
- ATP [cytosol] + Cu2+ [cytosol] + H2O [cytosol] → ADP [cytosol] + Cu2+ [extracellular space] + H+ [cytosol] + phosphate [cytosol]. Copper export via ATPase (EC 3.6.3, 3.6.3.4), encoded by Psychrobacter_sp._S10_bc08__testmultiplegenomes.RAST.CDS.2763 or Psychrobacter_sp._S10_bc08__testmultiplegenomes.RAST.CDS.2879 or Psychrobacter_sp._S10_bc08__testmultiplegenomes.RAST.CDS.1484 or Psychrobacter_sp._S10_bc08__testmultiplegenomes.RAST.CDS.253 or Psychrobacter_sp._S10_bc08__testmultiplegenomes.RAST.CDS.246.
- Fe3+ [cytosol] → Fe3+ [extracellular space]. Transport of Ferrous Iron into Blood, no gene assigned.
- ATP [cytosol] + Fe3+ [extracellular space] + H2O [cytosol] → ADP [cytosol] + Fe3+ [cytosol] + H+ [cytosol] + phosphate [cytosol]. iron (III) transport via ABC system (EC 3.6.3.30), no gene assigned.
- ATP [cytosol] + 2 Citrate [extracellular space] + Fe3+ [extracellular space] + H2O [cytosol] → ADP [cytosol] + 2 Citrate [cytosol] + Fe3+ [cytosol] + H+ [cytosol] + phosphate [cytosol]. iron (III) dicitrate transport via ABC system, encoded by Psychrobacter_sp._S10_bc08__testmultiplegenomes.RAST.CDS.216 or Psychrobacter_sp._S10_bc08__testmultiplegenomes.RAST.CDS.219.
- ATP [cytosol] + H2O [cytosol] + magnesium [extracellular space] → ADP [cytosol] + H+ [cytosol] + magnesium [cytosol] + phosphate [cytosol]. magnesium transport via ABC system (EC 3.6.3.2), no gene assigned.
- magnesium [cytosol] ⇌ magnesium [extracellular space]. magnesium transport in/out via permease (no H+), encoded by Psychrobacter_sp._S10_bc08__testmultiplegenomes.RAST.CDS.20.
- ATP [cytosol] + H2O [cytosol] + Ornithine [extracellular space] → ADP [cytosol] + H+ [cytosol] + Ornithine [cytosol] + phosphate [cytosol]. ornithine transport via ABC system (EC 3.6.3.21), encoded by Psychrobacter_sp._S10_bc08__testmultiplegenomes.RAST.CDS.428.
- L-arginine [extracellular space] + Ornithine [cytosol] ⇌ L-arginine [cytosol] + Ornithine [extracellular space]. Y+Lat2 Utilized Transport, encoded by Psychrobacter_sp._S10_bc08__testmultiplegenomes.RAST.CDS.638 or Psychrobacter_sp._S10_bc08__testmultiplegenomes.RAST.CDS.2396.

Genes: Psychrobacter_sp._S10_bc08__testmultiplegenomes.RAST.CDS.2727, Psychrobacter_sp._S10_bc08__testmultiplegenomes.RAST.CDS.2007, Psychrobacter_sp._S10_bc08__testmultiplegenomes.RAST.CDS.1515, Psychrobacter_sp._S10_bc08__testmultiplegenomes.RAST.CDS.1512, Psychrobacter_sp._S10_bc08__testmultiplegenomes.RAST.CDS.1517, Psychrobacter_sp._S10_bc08__testmultiplegenomes.RAST.CDS.1516, Psychrobacter_sp._S10_bc08__testmultiplegenomes.RAST.CDS.1513, Psychrobacter_sp._S10_bc08__testmultiplegenomes.RAST.CDS.1514, Psychrobacter_sp._S10_bc08__testmultiplegenomes.RAST.CDS.414, Psychrobacter_sp._S10_bc08__testmultiplegenomes.RAST.CDS.416, Psychrobacter_sp._S10_bc08__testmultiplegenomes.RAST.CDS.415, Psychrobacter_sp._S10_bc08__testmultiplegenomes.RAST.CDS.417, Psychrobacter_sp._S10_bc08__testmultiplegenomes.RAST.CDS.1207, Psychrobacter_sp._S10_bc08__testmultiplegenomes.RAST.CDS.2728, Psychrobacter_sp._S10_bc08__testmultiplegenomes.RAST.CDS.1658, Psychrobacter_sp._S10_bc08__testmultiplegenomes.RAST.CDS.1574, Psychrobacter_sp._S10_bc08__testmultiplegenomes.RAST.CDS.1657, Psychrobacter_sp._S10_bc08__testmultiplegenomes.RAST.CDS.2729, Psychrobacter_sp._S10_bc08__testmultiplegenomes.RAST.CDS.590, Psychrobacter_sp._S10_bc08__testmultiplegenomes.RAST.CDS.2157, Psychrobacter_sp._S10_bc08__testmultiplegenomes.RAST.CDS.253, Psychrobacter_sp._S10_bc08__testmultiplegenomes.RAST.CDS.2879, Psychrobacter_sp._S10_bc08__testmultiplegenomes.RAST.CDS.1484, Psychrobacter_sp._S10_bc08__testmultiplegenomes.RAST.CDS.246, Psychrobacter_sp._S10_bc08__testmultiplegenomes.RAST.CDS.2874, Psychrobacter_sp._S10_bc08__testmultiplegenomes.RAST.CDS.241, Psychrobacter_sp._S10_bc08__testmultiplegenomes.RAST.CDS.1542, Psychrobacter_sp._S10_bc08__testmultiplegenomes.RAST.CDS.2618, Psychrobacter_sp._S10_bc08__testmultiplegenomes.RAST.CDS.1901, Psychrobacter_sp._S10_bc08__testmultiplegenomes.RAST.CDS.1902, Psychrobacter_sp._S10_bc08__testmultiplegenomes.RAST.CDS.2304, Psychrobacter_sp._S10_bc08__testmultiplegenomes.RAST.CDS.1591, Psychrobacter_sp._S10_bc08__testmultiplegenomes.RAST.CDS.20, Psychrobacter_sp._S10_bc08__testmultiplegenomes.RAST.CDS.2763, Psychrobacter_sp._S10_bc08__testmultiplegenomes.RAST.CDS.2121, Psychrobacter_sp._S10_bc08__testmultiplegenomes.RAST.CDS.216, Psychrobacter_sp._S10_bc08__testmultiplegenomes.RAST.CDS.219, Psychrobacter_sp._S10_bc08__testmultiplegenomes.RAST.CDS.1838, Psychrobacter_sp._S10_bc08__testmultiplegenomes.RAST.CDS.792, Psychrobacter_sp._S10_bc08__testmultiplegenomes.RAST.CDS.791, Psychrobacter_sp._S10_bc08__testmultiplegenomes.RAST.CDS.434, Psychrobacter_sp._S10_bc08__testmultiplegenomes.RAST.CDS.1217, Psychrobacter_sp._S10_bc08__testmultiplegenomes.RAST.CDS.1218, Psychrobacter_sp._S10_bc08__testmultiplegenomes.RAST.CDS.1216, Psychrobacter_sp._S10_bc08__testmultiplegenomes.RAST.CDS.1219, Psychrobacter_sp._S10_bc08__testmultiplegenomes.RAST.CDS.428, Psychrobacter_sp._S10_bc08__testmultiplegenomes.RAST.CDS.2609, Psychrobacter_sp._S10_bc08__testmultiplegenomes.RAST.CDS.2608, Psychrobacter_sp._S10_bc08__testmultiplegenomes.RAST.CDS.2323, Psychrobacter_sp._S10_bc08__testmultiplegenomes.RAST.CDS.1222, Psychrobacter_sp._S10_bc08__testmultiplegenomes.RAST.CDS.1223, Psychrobacter_sp._S10_bc08__testmultiplegenomes.RAST.CDS.1224, Psychrobacter_sp._S10_bc08__testmultiplegenomes.RAST.CDS.1813, Psychrobacter_sp._S10_bc08__testmultiplegenomes.RAST.CDS.708, Psychrobacter_sp._S10_bc08__testmultiplegenomes.RAST.CDS.2624, Psychrobacter_sp._S10_bc08__testmultiplegenomes.RAST.CDS.1876, Psychrobacter_sp._S10_bc08__testmultiplegenomes.RAST.CDS.910, Psychrobacter_sp._S10_bc08__testmultiplegenomes.RAST.CDS.1205, Psychrobacter_sp._S10_bc08__testmultiplegenomes.RAST.CDS.934, Psychrobacter_sp._S10_bc08__testmultiplegenomes.RAST.CDS.629, Psychrobacter_sp._S10_bc08__testmultiplegenomes.RAST.CDS.2177, Psychrobacter_sp._S10_bc08__testmultiplegenomes.RAST.CDS.2374, Psychrobacter_sp._S10_bc08__testmultiplegenomes.RAST.CDS.2375, Psychrobacter_sp._S10_bc08__testmultiplegenomes.RAST.CDS.2376, Psychrobacter_sp._S10_bc08__testmultiplegenomes.RAST.CDS.2377, Psychrobacter_sp._S10_bc08__testmultiplegenomes.RAST.CDS.2198, Psychrobacter_sp._S10_bc08__testmultiplegenomes.RAST.CDS.1278, Psychrobacter_sp._S10_bc08__testmultiplegenomes.RAST.CDS.707, Psychrobacter_sp._S10_bc08__testmultiplegenomes.RAST.CDS.705, Psychrobacter_sp._S10_bc08__testmultiplegenomes.RAST.CDS.703, Psychrobacter_sp._S10_bc08__testmultiplegenomes.RAST.CDS.704, Psychrobacter_sp._S10_bc08__testmultiplegenomes.RAST.CDS.1741, Psychrobacter_sp._S10_bc08__testmultiplegenomes.RAST.CDS.2712, Psychrobacter_sp._S10_bc08__testmultiplegenomes.RAST.CDS.526, Psychrobacter_sp._S10_bc08__testmultiplegenomes.RAST.CDS.1156, Psychrobacter_sp._S10_bc08__testmultiplegenomes.RAST.CDS.524, Psychrobacter_sp._S10_bc08__testmultiplegenomes.RAST.CDS.525, Psychrobacter_sp._S10_bc08__testmultiplegenomes.RAST.CDS.1262, Psychrobacter_sp._S10_bc08__testmultiplegenomes.RAST.CDS.2564, Psychrobacter_sp._S10_bc08__testmultiplegenomes.RAST.CDS.947, Psychrobacter_sp._S10_bc08__testmultiplegenomes.RAST.CDS.2226, Psychrobacter_sp._S10_bc08__testmultiplegenomes.RAST.CDS.2224, Psychrobacter_sp._S10_bc08__testmultiplegenomes.RAST.CDS.2223, Psychrobacter_sp._S10_bc08__testmultiplegenomes.RAST.CDS.2222, Psychrobacter_sp._S10_bc08__testmultiplegenomes.RAST.CDS.2225, Psychrobacter_sp._S10_bc08__testmultiplegenomes.RAST.CDS.2464, Psychrobacter_sp._S10_bc08__testmultiplegenomes.RAST.CDS.2329, Psychrobacter_sp._S10_bc08__testmultiplegenomes.RAST.CDS.956, Psychrobacter_sp._S10_bc08__testmultiplegenomes.RAST.CDS.953, Psychrobacter_sp._S10_bc08__testmultiplegenomes.RAST.CDS.954, Psychrobacter_sp._S10_bc08__testmultiplegenomes.RAST.CDS.433, Psychrobacter_sp._S10_bc08__testmultiplegenomes.RAST.CDS.638, Psychrobacter_sp._S10_bc08__testmultiplegenomes.RAST.CDS.2396

Subsystem: Transport, extracellular